Alanine and aspartate metabolism in Mycobacterium abscessus 5S 1215
Subsystem of AGORA2 Mycobacterium abscessus 5S 1215, a genome-scale metabolic model of Mycobacterium abscessus 5S 1215, version 2.01. It holds 9 reactions and 14 genes.
Reactions are grouped by the subsystem they have in other AGORA2 strains.

1. L-alanine dehydrogenase (ALAD_L), EC 1.4.1.1
   L-alanine + H2O + NAD+ => H+ + NADH + Ammonium + Pyruvate  (cytoplasm)
   Genes: 1001734.3.2350.peg

2. ala-L[c]:3-oxopropanoate aminotransferase (L_ALAOPAT), EC 2.6.1.18
   2-methyl-3-oxopropanoate + L-alanine <=> (S)-3-aminoisobutyric acid + Pyruvate  (cytoplasm)
   Genes: HJ84_RS12745

3. Alanine Racemase (ALAR), EC 5.1.1.1
   L-alanine <=> D-alanine  (cytoplasm)
   Genes: 1001734.3.3074.peg

4. D-alanine--D-alanine ligase (EC 6.3.2.4) (ALAALA)
   2 D-alanine + ATP => ADP + D-Alanyl-D-alanine + H+ + phosphate  (cytoplasm)

5. Argininosuccinate Lyase (ARGSL), EC 4.3.2.1
   N(omega)-(L-Arginino)succinate <=> L-arginine + Fumarate  (cytoplasm)
   Genes: 1001734.3.366_25.peg or 1001734.3.929_26.peg

6. Argininosuccinate Synthase (ARGSS), EC 6.3.4.5
   L-aspartate + ATP + L-citrulline => AMP + N(omega)-(L-Arginino)succinate + H+ + Diphosphate  (cytoplasm)
   Genes: 1001734.3.928_23.peg

7. Asparagine Synthase (Glutamine-Hydrolysing) (ASNS1), EC 6.3.5.4
   L-aspartate + ATP + L-glutamine + H2O => AMP + L-asparagine + L-glutamate + H+ + Diphosphate  (cytoplasm)
   Genes: 1001734.3.1139_11.peg

8. L-Asparagine Amidohydrolase / Cyanoamino Acid Metabolism / Nitrogen Metabolism Ec:3.5.1.1 Ec:3.5.1.38 (r0127)
   L-asparagine + H2O => L-aspartate + Ammonium  (cytoplasm)
   Genes: 1001734.3.4542_15.peg

9. Aspartate Transaminase (ASPTA), EC 2.6.1.1
   2-Oxoglutarate + L-aspartate <=> L-glutamate + Oxaloacetate  (cytoplasm)
   Genes: 1001734.3.2650.peg or 1001734.3.2909.peg or 1001734.3.3650.peg or 1001734.3.4415.peg or 1001734.3.5121.peg or 1001734.3.5146.peg